Butanoate metabolism in an organism or community that the file does not name
Subsystem of SRR9206067.asm1 (Gibbons-Lab/2021_microbiome_course_data), a genome-scale metabolic model of an organism or community that the file does not name. It holds 16 reactions and 17 genes.
The model file names no subsystems; reactions are grouped by the subsystem or pathway that their identifiers have in BiGG, VMH, KEGG or MetaCyc, so a group may be only a fragment of its pathway.

1. AAAN
   Acetaldehyde + Acetyl-CoA + H+ + NADH ⇌ S-acetoin + CoA + NAD+  (cytosol)
   Genes: k141_18_66 and k141_18_69

2. Alcohol dehydrogenase (butanol) NADP depnedent, EC 1.1.1.-, 1.1.1.1, 1.1.1.188, 1.1.1.2, 1.1.1.21
   Butanol + NADP+ → Butanal + H+ + NADPH  (cytosol)
   Genes: k141_37_378

3. Butanol synthase, EC 1.1.1.-
   Butanal + H+ + NADH ⇌ 1-Butanol + NAD+  (cytosol)
   Genes: k141_10_55 or k141_35_33 or k141_36_16 or k141_37_378 or k141_57_316

4. Butanol synthase (NADPH), EC 1.1.1.-, 1.1.1.1, 1.1.1.188, 1.1.1.2, 1.1.1.21
   Butanal + H+ + NADPH → 1-Butanol + NADP+  (cytosol)
   Genes: k141_37_378

5. 3-HYDROXYBUTYRATE-DEHYDROGENASE-RXN, EC 1.1.1.30
   (R)-3-Hydroxybutanoate + NAD+ ⇌ Acetoacetate + H+ + NADH  (cytosol)
   Genes: k141_36_16 or k141_54_72

6. R R  butanediol dehydrogenase, EC 1.1.1.4
   R R 2 3 Butanediol + NAD+ ⇌ R Acetoin + H+ + NADH  (cytosol)
   Genes: k141_20_132 or k141_57_299

7. Acetoin dehydrogenase, EC 1.1.1.303
   R Acetoin + NAD+ → Diacetyl + H+ + NADH  (cytosol)
   Genes: k141_54_72 or k141_57_299

8. ACTD_1
   Diacetyl + NADH + H+ → R Acetoin + NAD+  (cytosol)
   Genes: k141_56_17

9. Acetoin dehydrogenase
   R Acetoin + NADP+ → Diacetyl + H+ + NADPH  (cytosol)
   Genes: k141_54_72 or k141_57_299

10. SAOR
   Diacetyl + NADH + H+ → S-acetoin + NAD+  (cytosol)
   Genes: k141_56_17

11. Butyrate kinase, EC 2.7.2.7
   ATP + Butyrate (n-C4:0) ⇌ ADP + Butanoyl phosphate  (cytosol)
   Genes: k141_52_65

12. Phosphate butyryltransferase, EC 2.3.1.19
   Butanoyl-CoA + Phosphate ⇌ Butanoyl phosphate + CoA  (cytosol)
   Genes: k141_37_177 or k141_52_64

13. HCO3 equilibration reaction, EC 4.2.1.1
   CO2 + H2O ⇌ H+ + Bicarbonate  (cytosol)
   Genes: k141_3_20 or k141_41_363 (can also be spontaneous)

14. T2ECR
   Crotonoyl-CoA + H+ + NADPH → Butanoyl-CoA + NADP+  (cytosol)
   Genes: k141_33_28

15. BNOCA
   Butanoyl-CoA + H+ + NADPH → Butanal + CoA + NADP+  (cytosol)
   Genes: k141_37_378

16. Butyryl-coA reductase (NADH), EC 1.2.1.10, 1.2.1.57, 1.2.1.87
   Butanoyl-CoA + H+ + NADH → Butanal + CoA + NAD+  (cytosol)
   Genes: k141_37_378